AGORA2 Enterococcus faecalis B2202: Cholesterol metabolism
Organism: Enterococcus faecalis B2202
4 reactions and 5 genes.

1. Dimethylallyltranstransferase, EC 2.5.1.1
   Dimethylallyl diphosphate + Isopentenyl diphosphate → Geranyl diphosphate + Diphosphate  (cytosol)
   Genes: unknown gene and SOA_RS09540 and unknown genes
   Rhea 22411; KEGG R01658; MetaNetX MNXR97512

2. Geranyltranstransferase, EC 2.5.1.10
   Geranyl diphosphate + Isopentenyl diphosphate → Farnesyl diphosphate + Diphosphate  (cytosol)
   Genes: unknown genes and SOA_RS09540
   Rhea 19364; KEGG R02003; MetaNetX MNXR99634

3. Farnesyltranstransferase, EC 2.5.1.29
   Farnesyl diphosphate + Isopentenyl diphosphate → 2-trans,6-trans,10-trans-geranylgeranyl diphosphate(3-) + Diphosphate  (cytosol)
   Genes: (SOA_RS20460 or SOA_RS14770) or SOA_RS20455
   MetaNetX MNXR55435

4. Farnesyltranstransferase (Trans, Trans, Cis-Geranylgeranyl Diphosphate-Generating), EC 2.5.1.-
   Farnesyl diphosphate + Isopentenyl diphosphate → Diphosphate + trans,trans,cis-Geranylgeranyl diphosphate  (cytosol)
   Genes: SOA_RS16630
   MetaNetX MNXR99666